Porphyrin and chlorophyll metabolism in Helicobacter cinaedi (strain PAGU611)
Subsystem of Path2Models BMID000000142345, a genome-scale metabolic model of Helicobacter cinaedi (strain PAGU611). It holds 12 reactions and 13 genes.
The model assigns no subsystems; reactions are grouped by the KEGG pathway of their KEGG reaction, so a group may be only a fragment of its pathway. Arrows are two-way because the pipeline did not curate directions.

1. protoheme ferro-lyase (protoporphyrin-forming) (MNXR55401_i), EC 4.99.1.1
   2 H(+) + heme b <-> Fe(2+) + Protoporphyrin  (intracellular)
   Genes: hemH or HCN_RS02125

2. Fe(II):oxygen oxidoreductase (MNXR2250_i), EC 1.16.3.1
   4 H(+) + 4 Fe(2+) + dioxygen <-> 4 Fe(3+) + 2 H2O  (intracellular)
   Genes: ftnA

3. Uroporphyrinogen-III carboxy-lyase (MNXR5288_i), EC 4.1.1.37
   4 H(+) + uroporphyrinogen III(8-) <-> 4 CO(2) + coproporphyrinogen III(4-)  (intracellular)
   Genes: hemE

4. coproporphyrinogen-III:S-adenosyl-L-methionine oxidoreductase(decarboxylating) (MNXR1273_i), EC 1.3.99.22
   2 CO(2) + 2 5'-deoxyadenosine + protoporphyrinogen(2-) + 2 L-methionine zwitterion <-> 2 S-adenosyl-L-methionine + coproporphyrinogen III(4-)  (intracellular)
   Genes: hemN or hemW

5. Coproporphyrinogen:oxygen oxidoreductase(decarboxylating) (MNXR1272_i), EC 1.3.3.3
   2 H(+) + dioxygen + coproporphyrinogen III(4-) <-> 2 CO(2) + 2 H2O + protoporphyrinogen(2-)  (intracellular)
   Genes: hemN or hemW

6. Uroporphyrinogen I carboxy-lyase (MNXR5289_i), EC 4.1.1.37
   4 H(+) + uroporphyrinogen I <-> 4 CO(2) + coproporphyrinogen I  (intracellular)
   Genes: hemE

7. Hydroxymethylbilane hydro-lyase(cyclizing) (MNXR5287_i), EC 4.2.1.75
   H2O + uroporphyrinogen III(8-) <-> preuroporphyrinogen(8-)  (intracellular)
   Genes: HCN_RS06205

8. porphobilinogen:(4-[2-carboxyethyl]-3-[carboxymethyl]pyrrol-2-yl)methyltransferase (hydrolysing) (MNXR2980_i), EC 2.5.1.61, 4.2.1.24, 4.3.1.8
   H2O + 4 porphobilinogen(1-) <-> 4 NH4(+) + preuroporphyrinogen(8-)  (intracellular)
   Genes: hemC

9. 5-aminolevulinate hydro-lyase (adding 5-aminolevulinate and cyclizing; porphobilinogen-forming) (MNXR4380_i), EC 4.2.1.24
   H(+) + 2 H2O + porphobilinogen(1-) <-> 2 5-aminolevulinate  (intracellular)
   Genes: hemB

10. (S)-4-Amino-5-oxopentanoate 4,5-aminomutase (MNXR2422_i), EC 5.4.3.8
   5-aminolevulinate <-> (S)-4-amino-5-oxopentanoic acid zwitterion  (intracellular)
   Genes: HCN_RS06165 or hemL

11. L-glutamate-semialdehyde: NADP+ oxidoreductase(L-glutamyl-tRNA(Glu)-forming) (MNXR48203_i), EC 1.2.1.70
   H(+) + NADPH + L-glutamyl-tRNA(Glu) <-> (S)-4-amino-5-oxopentanoic acid zwitterion + NADP(+) + tRNA(Glu)  (intracellular)
   Genes: hemA

12. L-glutamate:tRNA(Glu) ligase (AMP-forming) (MNXR48752_i), EC 6.1.1.17, 6.1.1.24
   ATP + L-glutamate + tRNA(Glu) <-> diphosphate(3-) + AMP + L-glutamyl-tRNA(Glu)  (intracellular)
   Genes: gltX or gltX

Genes: hemN, hemW, hemH, HCN_RS02125, ftnA, hemE, HCN_RS06205, hemC, hemB, HCN_RS06165, hemL, hemA, gltX